Mycobacterium_fortuitum_subsp_fortuitum_DSM_46621 (opencobra/cobratoolbox): Glycolysis/gluconeogenesis
Organism: Mycolicibacterium fortuitum
29 reactions and 75 genes.

1. alcohol dehydrogenase (ethanol), EC 1.1.1.1, 1.1.1.71
   ethanol + NAD+ ⇌ acetaldehyde + H+ + NADH  (cytosol)
   Genes: (g.25575.CDS.938 or g.25575.CDS.74 or g.25575.CDS.5843 or g.25575.CDS.5985 or g.25575.CDS.5038 or g.25575.CDS.2960 or g.25575.CDS.2424 or g.25575.CDS.1302 or g.25575.CDS.1018 or g.25575.CDS.194 or g.25575.CDS.372 or g.25575.CDS.1100 or g.25575.CDS.5086 or g.25575.CDS.280 or g.25575.CDS.327 or g.25575.CDS.508 or g.25575.CDS.3131 or g.25575.CDS.4726) or (g.25575.CDS.5843 or g.25575.CDS.74 or g.25575.CDS.938 or g.25575.CDS.5038 or g.25575.CDS.5985 or g.25575.CDS.1018 or g.25575.CDS.194 or g.25575.CDS.372 or g.25575.CDS.1302 or g.25575.CDS.2424 or g.25575.CDS.2960 or g.25575.CDS.5086 or g.25575.CDS.1100 or g.25575.CDS.280 or g.25575.CDS.3131 or g.25575.CDS.508 or g.25575.CDS.327 or g.25575.CDS.4726)

2. Aldehyde Dehydrogenase (Acetaldehyde, NAD), EC 1.2.1.3, 1.2.1.5
   acetaldehyde + H2O + NAD+ → acetate + 2 H+ + NADH  (cytosol)
   Genes: g.25575.CDS.3968 or g.25575.CDS.481 or g.25575.CDS.1653 or g.25575.CDS.471 or g.25575.CDS.5464 or g.25575.CDS.5244 or g.25575.CDS.2874 or g.25575.CDS.472 or g.25575.CDS.483 or g.25575.CDS.4234 or g.25575.CDS.5724 or g.25575.CDS.5177 or g.25575.CDS.764 or g.25575.CDS.1200 or g.25575.CDS.3027 or g.25575.CDS.3122 or g.25575.CDS.338 or g.25575.CDS.1581 or g.25575.CDS.1102

3. Acetyl Coenzyme A Synthetase, EC 6.2.1.1
   acetate + ATP + CoA → Acetyl-CoA + AMP + Diphosphate  (cytosol)
   Genes: g.25575.CDS.5100 or g.25575.CDS.3621 or g.25575.CDS.4591

4. Thiamin diphosphate carboxylase
   acetaldehyde + Thiamine diphosphate ⇌ Hydroxy ethyl Thiamin diphosphate  (cytosol)
   Genes: g.25575.CDS.4742 or g.25575.CDS.4742

5. Enolase, EC 4.2.1.11
   D-Glycerate 2-phosphate ⇌ H2O + Phosphoenolpyruvate  (cytosol)
   Genes: 1214102.3.peg.4842

6. Pyruvate Kinase, EC 2.7.1.40
   ADP + H+ + Phosphoenolpyruvate → ATP + pyruvate  (cytosol)
   Genes: g.25575.CDS.5763

7. fructose-1-phosphate kinase, EC 2.7.1.56
   ATP + D-Fructose 1-phosphate → ADP + D-Fructose 1,6-bisphosphate + H+  (cytosol)
   Genes: 1214102.3.peg.2242

8. Fructose-Bisphosphate Aldolase, EC 4.1.2.13
   D-Fructose 1,6-bisphosphate ⇌ Dihydroxyacetone phosphate + Glyceraldehyde 3-phosphate  (cytosol)
   Genes: 1214102.3.peg.2351 or 1214102.3.peg.3500

9. Triose-Phosphate Isomerase, EC 5.3.1.1
   Dihydroxyacetone phosphate ⇌ Glyceraldehyde 3-phosphate  (cytosol)
   Genes: 1214102.3.peg.1044

10. Glyceraldehyde-3-Phosphate Dehydrogenase, EC 1.2.1.12, 1.2.1.59
   Glyceraldehyde 3-phosphate + NAD+ + phosphate ⇌ 3-Phospho-D-glyceroyl phosphate + H+ + NADH  (cytosol)
   Genes: 1214102.3.peg.1042

11. Diphosphoglyceromutase, EC 5.4.2.4
   3-Phospho-D-glyceroyl phosphate ⇌ 2,3-bisphosphonato-D-glycerate(5-) + H+  (cytosol)
   Genes: g.25575.CDS.1041 or g.25575.CDS.1525

12. D-Glyceraldehyde-3-phosphate:NADP+ oxidoreductase(phosphorylating)
   Glyceraldehyde 3-phosphate + NADP+ + phosphate ⇌ 3-Phospho-D-glyceroyl phosphate + H+ + NADPH  (cytosol)
   Genes: 1214102.3.peg.1432

13. Phosphoglycerate Kinase, EC 2.7.2.3
   3-Phospho-D-glycerate + ATP ⇌ 3-Phospho-D-glyceroyl phosphate + ADP  (cytosol)
   Genes: 1214102.3.peg.1043

14. Fructose-Bisphosphatase, EC 3.1.3.11
   D-Fructose 1,6-bisphosphate + H2O → D-Fructose 6-phosphate + phosphate  (cytosol)
   Genes: 1214102.3.peg.3575

15. beta-D-Glucose 6-phosphate ketol-isomerase, EC 5.3.1.9
   beta-D-glucose 6-phosphate ⇌ D-Fructose 6-phosphate  (cytosol)
   Genes: g.25575.CDS.5557

16. Phosphofructokinase, EC 2.7.1.11
   ATP + D-Fructose 6-phosphate → ADP + D-Fructose 1,6-bisphosphate + H+  (cytosol)
   Genes: 1214102.3.peg.1709

17. Glucose-6-Phosphate Isomerase, EC 5.3.1.9
   D-Glucose 6-phosphate ⇌ D-Fructose 6-phosphate  (cytosol)
   Genes: 1214102.3.peg.5181

18. aldose 1-epimerase (glucose), reversible
   beta D-glucose ⇌ D-glucose  (cytosol)
   Genes: g.25575.CDS.4359

19. Polyphosphate glucokinase (EC 2.7.1.63)
   D-glucose + triphosphate(5-) → D-Glucose 6-phosphate + H+ + Diphosphate  (cytosol)
   Genes: 1214102.3.peg.2463

20. alpha-D-Glucose 6-phosphate ketol-isomerase, EC 5.1.3.15, 5.3.1.9
   D-Glucose 6-phosphate ⇌ beta-D-glucose 6-phosphate  (cytosol)
   Genes: g.25575.CDS.5557

21. phosphoglucomutase
   beta D-Glucose 1-phosphate ⇌ beta-D-glucose 6-phosphate  (cytosol)
   Genes: g.25575.CDS.3481 or g.25575.CDS.3481

22. Phosphoglucomutase, EC 5.4.2.2, 5.4.2.5, 5.4.2.8
   D-Glucose 1-phosphate ⇌ D-Glucose 6-phosphate  (cytosol)
   Genes: g.25575.CDS.1156 or g.25575.CDS.3481

23. Hexokinase (D-Glucose:ATP), EC 2.7.1.1, 2.7.1.2
   ATP + D-glucose → ADP + D-Glucose 6-phosphate + H+  (cytosol)
   Genes: 1214102.3.peg.1088

24. glucose-1-phosphate adenylyltransferase, EC 2.7.7.27
   ATP + D-Glucose 1-phosphate + H+ → ADP alpha-D-glucoside(2-) + Diphosphate  (cytosol)
   Genes: unknown gene and g.25575.CDS.5923

25. ATPD-glucose 6-phosphotransferase
   ATP + beta D-glucose → ADP + beta-D-glucose 6-phosphate + H+  (cytosol)
   Genes: g.25575.CDS.1146

26. pyruvate dehydrogenase (dihydrolipoamide dehydrogenase)
   dihydrolipoamide + NAD+ → H+ + lipoamide + NADH  (cytosol)
   Genes: (g.25575.CDS.4954 or g.25575.CDS.1936) or (g.25575.CDS.1223 or g.25575.CDS.4156)

27. Phosphoenolpyruvate Carboxykinase (GTP)
   GTP + Oxaloacetate → CO2 + GDP + Phosphoenolpyruvate  (cytosol)
   Genes: 1214102.3.peg.5112

28. Phosphofructokinase, EC 2.7.1.11, 2.7.1.144, 2.7.1.56
   ATP + D-Tagatose 6-phosphate → ADP + H+ + D-Tagatose 1,6-biphosphate  (cytosol)
   Genes: (g.25575.CDS.2907 and unknown gene) or g.25575.CDS.1009 or g.25575.CDS.3223

29. Phosphoglycerate Mutase, EC 5.4.2.1, 5.4.2.11, 5.4.2.12
   D-Glycerate 2-phosphate ⇌ 3-Phospho-D-glycerate  (cytosol)
   Genes: 1214102.3.peg.1770 or 1214102.3.peg.3052 or 1214102.3.peg.391 or 1214102.3.peg.5771